Pathway: Glycerolipid metabolism - Halomicrobium mukohataei JP60
KEGG pathway halz00561
Organism: Halomicrobium mukohataei JP60 (Prokaryotes > Archaea > Methanobacteriota > Halomicrobium)
Derived from the reference map by orthology, which does not show that the pathway is active here.
Class: Metabolism > Lipid metabolism

## Reactions
Glycerol => sn-Glycerol 3-phosphate. ATP + Glycerol <=> ADP + sn-Glycerol 3-phosphate (R00847, EC 2.7.1.30). Catalysed by glycerol kinase: glpK (E5139_15710).
1,2-Diacyl-sn-glycerol => 3-D-Glucosyl-1,2-diacylglycerol. UDP-glucose + 1,2-Diacyl-sn-glycerol <=> UDP + 3-D-Glucosyl-1,2-diacylglycerol (R02689, EC 2.4.1.336). Catalysed by 1,2-diacylglycerol 3-beta-glucosyltransferase: E5139_11410.
1,2-Diacyl-3-alpha-D-glucosyl-sn-glycerol => alpha-Kojibiosyldiacylglycerol. UDP-glucose + 1,2-Diacyl-3-alpha-D-glucosyl-sn-glycerol <=> UDP + alpha-Kojibiosyldiacylglycerol (R05164, EC 2.4.1.208). Catalysed by 1,2-diacylglycerol-3-alpha-glucose alpha-1,2-glucosyltransferase: E5139_13105.
D-Glyceraldehyde <=> D-Glycerate. D-Glyceraldehyde + NAD+ + H2O <=> D-Glycerate + NADH + H+ (R01752, EC 1.2.1.3). Catalysed by aldehyde dehydrogenase (NAD+): E5139_14845.
D-Glycerate => 2-Phospho-D-glycerate. D-Glycerate + ATP <=> 2-Phospho-D-glycerate + ADP (R08572, EC 2.7.1.165). Catalysed by glycerate 2-kinase: E5139_15975.
